Organism: Homo sapiens
Category: Metabolite Pathway / Metabolic

## Description
A triglyceride (TG, triacylglycerol, TAG, or triacylglyceride) is an ester derived from glycerol and three fatty acids. Triglycerides are the main constituents of body fat in humans and other animals, as well as vegetable fat. They are also present in the blood to enable the bidirectional transference of adipose fat and blood glucose from the liver, and are a major component of human skin oils. (Wikipedia) De novo biosynthesis of triglycerides is also known as the phosphatidic acid pathway, and it is mainly associated with the liver and adipose tissue. All membrane-localized enzymes are coloured dark green in the image. First, dihydroxyacetone phosphate (or glycerone phosphate) from glycolysis is used by the cytosolic enzyme glycerol-3-phosphate dehydrogenase [NAD(+)] to synthesize sn-glycerol 3-phosphate. Second, the mitochondrial outer membrane enzyme glycerol-3-phosphate acyltransferase esterifies an acyl-group to the sn-1 position of sn-glycerol 3-phosphate to form 1-acyl-sn-glycerol 3-phosphate (lysophosphatidic acid or LPA). The next three steps are localized to the endoplasmic reticulum membrane. The enzyme 1-acyl-sn-glycerol-3-phosphate acyltransferase converts LPA into phosphatidic acid (1,2-diacyl-sn-glycerol 3-phosphate) by esterifying an acyl-group to the sn-2 position of the glycerol backbone. Next, magnesium-dependent phosphatidate phosphatase catalyzes the conversion of phosphatidic acid into diacylglycerol. Last, the enzyme diacylglycerol O-acyltransferase synthesizes triacylglycerol from diacylglycerol and a fatty acyl-CoA.

## Reactions
1. NADH + Dihydroxyacetone phosphate + Hydrogen Ion => NAD + Glycerol 3-phosphate; catalysed by Glycerol-3-phosphate dehydrogenase [NAD(+)], cytoplasmic (GPD1)
2. Oleoyl-CoA + Glycerol 3-phosphate => Coenzyme A + LPA(18:1(9Z)/0:0); catalysed by Glycerol-3-phosphate acyltransferase 1, mitochondrial (GPAM)
3. LPA(18:1(9Z)/0:0) + Tetradecanoyl-CoA => Coenzyme A + PA(18:1(9Z)/14:0); catalysed by 1-acyl-sn-glycerol-3-phosphate acyltransferase alpha (AGPAT1)
4. Water + PA(18:1(9Z)/14:0) => DG(18:1(9Z)/14:0/0:0) + Phosphate; catalysed by Phosphatidate phosphatase LPIN1 (LPIN1)
5. Linoleoyl-CoA + DG(18:1(9Z)/14:0/0:0) => TG(18:1(9Z)/14:0/18:2(9Z,12Z))[iso6] + Coenzyme A; catalysed by Diacylglycerol O-acyltransferase 1 (DGAT1)

## Linked pathways
Glycolysis via Dihydroxyacetone phosphate

## Proteins
1-acyl-sn-glycerol-3-phosphate acyltransferase alpha (AGPAT1, Q99943); Diacylglycerol O-acyltransferase 1 (DGAT1, O75907); Glycerol-3-phosphate acyltransferase 1, mitochondrial (GPAM, Q9HCL2); Glycerol-3-phosphate dehydrogenase [NAD(+)], cytoplasmic (GPD1, P21695); Phosphatidate phosphatase LPIN1 (LPIN1, Q14693)

## Metabolites
Coenzyme A; DG(18:1(9Z)/14:0/0:0); Dihydroxyacetone phosphate; Glycerol 3-phosphate; Hydrogen Ion; LPA(18:1(9Z)/0:0); Linoleoyl-CoA; NAD; NADH; Oleoyl-CoA; PA(18:1(9Z)/14:0); Phosphate; TG(18:1(9Z)/14:0/18:2(9Z,12Z))[iso6]; Tetradecanoyl-CoA; Water

## References
PMID 18238778, PMID 21873652, PMID 16214399, PMID 8944226, PMID 24549054, PMID 7772607, PMID 14702039, PMID 17974005

Pathway: De Novo Triacylglycerol Biosynthesis TG(18:1(9Z)/14:0/18:2(9Z,12Z)) (SMP0016062, PW016937)